Lactobacillus casei strain LC5 (Tjmoutinho/Lactobacillus): Exchange and demand reactions
Organism: Lacticaseibacillus casei
107 reactions.

Boundary reactions, extracellular, both ways: H+; L-methionine R-oxide; Pb; Glycine; L-alanylglycine; ala-L-Thr-L; ala-L-glu-L; Salicin; Cd2+; GLUM; D-Fructose; Glycerol-3-phosphate; H2O; Cu2+; D-Mannitol; Cys-Gly; GLCN; NH3; hexanesulfonate; Fe2+; Maltose; Glycerol; Gly-Met; Phosphate; L-Methionine; Choline sulfate; Zn2+; Choline; ala-L-asp-L; Sucrose; Melibiose; ethanesulfonate; Dulcose; Taurine; 2-keto-3-deoxygluconate; Gly-Phe; D-Serine; L-Serine; Xylose; D-Methionine; N-Acetyl-D-glucosamine; Butyro-betaine; Gly-Cys; Ursin; LACT; XAN; Gly-Gln; Riboflavin; Amylotriose; Sorbitol; D-Alanine; Mg; D-Mannose; Thyminose; Isethionate; butanesulfonate; L-Lysine; BET; Gly-Tyr; fe3; Na+; Mn2+; Co2+; ARSENOBETAINE; L-Methionine S-oxide; Hg2+; Ala-Leu; L-Cysteate; gly-asp-L; D-Glucose; MOPS; TRHL; D-Ribose; crotonobetaine; Sulfoacetate; gly-pro-L; Maltohexaose; Gly-Leu; O2; gly-glu-L; methanesulfonate; Ala-Gln; Uracil; L-Glutamine; met-L-ala-L; gly-asn-L; K+; Ala-His; Thiamin; CELB; L-Inositol; CO2; Spermidine; L-Arginine; Menaquinone 7; Folate; Ca2+; L-Tryptophan; L-Valine; Sulfate; PAN; Nicotinamide ribonucleotide; L-Isoleucine; Heme; Cl-; ocdca.

Boundary reactions, cytosol, both ways: Biomass.